PEP-dependent transporter in an organism or community that the file does not name
Subsystem of bin_101 (msysbio/microbetag), a genome-scale metabolic model of an organism or community that the file does not name. It holds 3 reactions.
The model file names no subsystems; reactions are grouped by the subsystem or pathway that their identifiers have in BiGG, VMH, KEGG or MetaCyc, so a group may be only a fragment of its pathway.

1. FUCpts
   L-fuculose [extracellular space] + Phosphoenolpyruvate [cytosol] -> L-Fuculose 1-phosphate [cytosol] + Pyruvate [cytosol]

2. TGTpts
   Phosphoenolpyruvate [cytosol] + Tagatose [extracellular space] -> Pyruvate [cytosol] + D-Tagatose 6-phosphate [cytosol]

3. UACCpts
   H2O [cytosol] + Phosphoenolpyruvate [cytosol] + UDP-N-acetyl-3-O-(1-carboxyvinyl)-D-glucosamine [extracellular space] -> 3 H+ [cytosol] + Phosphate [cytosol] + Pyruvate [cytosol] + UDP-N-acetyl-3-O-(1-carboxyvinyl)-D-glucosamine [cytosol]